One subsystem of Mus musculus (SchroederLabWSU/ecMMU1868-TPS), a genome-scale metabolic model of Mus musculus: 202 reactions and 51 genes.

1. Hydrogen peroxide synthesis (NADPH dependent), EC 1.6.3.1
   H+ + NADPH + Oxygen → Hydrogen Peroxide + NADP+  (cytoplasm)
   Genes: Duox1

2. Hydrogen peroxide synthesis (NADPH dependent), EC 1.6.3.1
   H+ + NADPH + Oxygen → Hydrogen Peroxide + NADP+  (cytoplasm)
   Genes: Duox2

3. Acetylation of 3-Methoxy-Tyrosine
   3-O-Methyldopa + Acetyl Coenzyme A → CoA + H+ + N-Acetylvanilalanine  (mitochondrion)

4. Formation of Tyraminium
   H+ + NADPH + Oxygen + 2-Phenylethanaminium → H2O + NADP+ + Tyramine  (cytoplasm)

5. Formation of Dopamine
   H+ + NADPH + Oxygen + Tyramine → Dopamine + H2O + NADP+  (cytoplasm)

6. 4-(2-Aminoethyl)-1,2-benzenediol:oxygen oxidoreductase(deaminating)(flavin-containing), EC 1.4.3.21, 1.4.3.4, 1.4.9.2, 1.4.99.4
   Dopamine + H2O + Oxygen → 3,4-Dihydroxyphenylacetaldehyde + Hydrogen Peroxide + Ammonium  (cytoplasm)
   Genes: Maob

7. Aldehyde dehydrogenase  3 4 dihydroxyphenylacetaldehyde  NAD, EC 1.2.1.29, 1.2.1.3, 1.2.1.5
   3,4-Dihydroxyphenylacetaldehyde + H2O + NAD+ → (3,4-Dihydroxyphenyl)Acetate + 2 H+ + NADH  (cytoplasm)
   Genes: Aldh3a1

8. 3,4-Dihydroxyphenylacetate:amet O-methyltransferase, EC 2.1.1.6
   (3,4-Dihydroxyphenyl)Acetate + S-Adenosyl-L-Methionine → S-Adenosyl-L-Homocysteine + H+ + Homovanillate  (cytoplasm)
   Genes: Comt

9. 3-Methoxy-4-hydroxyphenylacetaldehyde:NAD+ oxidoreductase (reversible), EC 1.2.1.5
   2 H+ + Homovanillate + NADH → (4-Hydroxy-3-Methoxyphenyl)Acetaldehyde + H2O + NAD+  (cytoplasm)
   Genes: Aldh3a1

10. 3-Methoxy-4-hydroxyphenylacetaldehyde:NAD+ oxidoreductase, EC 1.2.1.5
   (4-Hydroxy-3-Methoxyphenyl)Acetaldehyde + H2O + NAD+ → 2 H+ + Homovanillate + NADH  (cytoplasm)
   Genes: Aldh3a1

11. 3-Methoxy-4-hydroxyphenylacetaldehyde:NAD+ oxidoreductase (reversible), EC 1.2.1.5
   2 H+ + Homovanillate + NADH → (4-Hydroxy-3-Methoxyphenyl)Acetaldehyde + H2O + NAD+  (cytoplasm)
   Genes: Aldh3b1

12. 3-Methoxy-4-hydroxyphenylacetaldehyde:NAD+ oxidoreductase, EC 1.2.1.5
   (4-Hydroxy-3-Methoxyphenyl)Acetaldehyde + H2O + NAD+ → 2 H+ + Homovanillate + NADH  (cytoplasm)
   Genes: Aldh3b1

13. 3-Methoxy-4-hydroxyphenylacetaldehyde:NAD+ oxidoreductase (reversible), EC 1.2.1.5
   2 H+ + Homovanillate + NADH → (4-Hydroxy-3-Methoxyphenyl)Acetaldehyde + H2O + NAD+  (cytoplasm)
   Genes: Aldh3b3

14. 3-Methoxy-4-hydroxyphenylacetaldehyde:NAD+ oxidoreductase, EC 1.2.1.5
   (4-Hydroxy-3-Methoxyphenyl)Acetaldehyde + H2O + NAD+ → 2 H+ + Homovanillate + NADH  (cytoplasm)
   Genes: Aldh3b3

15. 3-Methoxy-4-hydroxyphenylacetaldehyde:NAD+ oxidoreductase (reversible), EC 1.2.1.5
   2 H+ + Homovanillate + NADH → (4-Hydroxy-3-Methoxyphenyl)Acetaldehyde + H2O + NAD+  (cytoplasm)
   Genes: Aldh3b2

16. 3-Methoxy-4-hydroxyphenylacetaldehyde:NAD+ oxidoreductase, EC 1.2.1.5
   (4-Hydroxy-3-Methoxyphenyl)Acetaldehyde + H2O + NAD+ → 2 H+ + Homovanillate + NADH  (cytoplasm)
   Genes: Aldh3b2

17. 3-Methoxy-4-hydroxyphenylacetaldehyde:NAD+ oxidoreductase (reversible), EC 1.2.1.5
   2 H+ + Homovanillate + NADH → (4-Hydroxy-3-Methoxyphenyl)Acetaldehyde + H2O + NAD+  (cytoplasm)
   Genes: Aldh1a3

18. 3-Methoxy-4-hydroxyphenylacetaldehyde:NAD+ oxidoreductase, EC 1.2.1.5
   (4-Hydroxy-3-Methoxyphenyl)Acetaldehyde + H2O + NAD+ → 2 H+ + Homovanillate + NADH  (cytoplasm)
   Genes: Aldh1a3

19. 34DHPLACOX LPAREN NADP RPAREN (reversible), EC 1.2.1.5
   (3,4-Dihydroxyphenyl)Acetate + 2 H+ + NADPH → 3,4-Dihydroxyphenylacetaldehyde + H2O + NADP+  (cytoplasm)
   Genes: Aldh3b3

20. Aldehyde dehydrogenase  3 4 dihydroxyphenylacetaldehyde  NAD, EC 1.2.1.29, 1.2.1.3, 1.2.1.5
   3,4-Dihydroxyphenylacetaldehyde + H2O + NAD+ → (3,4-Dihydroxyphenyl)Acetate + 2 H+ + NADH  (cytoplasm)
   Genes: Aldh3b3

21. 34DHPLACOX LPAREN NADP RPAREN (reversible), EC 1.2.1.5
   (3,4-Dihydroxyphenyl)Acetate + 2 H+ + NADPH → 3,4-Dihydroxyphenylacetaldehyde + H2O + NADP+  (cytoplasm)
   Genes: Aldh3b2

22. Aldehyde dehydrogenase  3 4 dihydroxyphenylacetaldehyde  NAD, EC 1.2.1.29, 1.2.1.3, 1.2.1.5
   3,4-Dihydroxyphenylacetaldehyde + H2O + NAD+ → (3,4-Dihydroxyphenyl)Acetate + 2 H+ + NADH  (cytoplasm)
   Genes: Aldh3b2

23. 34DHPLACOX LPAREN NADP RPAREN (reversible), EC 1.2.1.5
   (3,4-Dihydroxyphenyl)Acetate + 2 H+ + NADPH → 3,4-Dihydroxyphenylacetaldehyde + H2O + NADP+  (cytoplasm)
   Genes: Aldh3b1

24. Aldehyde dehydrogenase  3 4 dihydroxyphenylacetaldehyde  NAD, EC 1.2.1.29, 1.2.1.3, 1.2.1.5
   3,4-Dihydroxyphenylacetaldehyde + H2O + NAD+ → (3,4-Dihydroxyphenyl)Acetate + 2 H+ + NADH  (cytoplasm)
   Genes: Aldh1a3

25. 34DHPLACOX LPAREN NADP RPAREN (reversible), EC 1.2.1.5
   (3,4-Dihydroxyphenyl)Acetate + 2 H+ + NADPH → 3,4-Dihydroxyphenylacetaldehyde + H2O + NADP+  (cytoplasm)
   Genes: Aldh3a1

26. Aldehyde dehydrogenase  3 4 dihydroxyphenylacetaldehyde  NAD, EC 1.2.1.29, 1.2.1.3, 1.2.1.5
   3,4-Dihydroxyphenylacetaldehyde + H2O + NAD+ → (3,4-Dihydroxyphenyl)Acetate + 2 H+ + NADH  (cytoplasm)
   Genes: Aldh3b1

27. 3, 4-Dihydroxyphenylethanol:NADP+ Reductase
   3,4-Dihydroxyphenylacetaldehyde + H+ + NADPH → 3,4-Dihydroxyphenylethanol + NADP+  (cytoplasm)
   Genes: Akr1a1

28. 34DHPLACOX LPAREN NADP RPAREN, EC 1.2.1.5
   3,4-Dihydroxyphenylacetaldehyde + H2O + NADP+ → (3,4-Dihydroxyphenyl)Acetate + 2 H+ + NADPH  (cytoplasm)
   Genes: Aldh3b3

29. 34DHPLACOX LPAREN NADP RPAREN, EC 1.2.1.5
   3,4-Dihydroxyphenylacetaldehyde + H2O + NADP+ → (3,4-Dihydroxyphenyl)Acetate + 2 H+ + NADPH  (cytoplasm)
   Genes: Aldh3b2

30. 34DHPLACOX LPAREN NADP RPAREN, EC 1.2.1.5
   3,4-Dihydroxyphenylacetaldehyde + H2O + NADP+ → (3,4-Dihydroxyphenyl)Acetate + 2 H+ + NADPH  (cytoplasm)
   Genes: Aldh3b1

31. 34DHPLACOX LPAREN NADP RPAREN, EC 1.2.1.5
   3,4-Dihydroxyphenylacetaldehyde + H2O + NADP+ → (3,4-Dihydroxyphenyl)Acetate + 2 H+ + NADPH  (cytoplasm)
   Genes: Aldh3a1

32. 4-(2-Aminoethyl)-1,2-benzenediol:oxygen oxidoreductase(deaminating)(flavin-containing), EC 1.4.3.21, 1.4.3.4, 1.4.9.2, 1.4.99.4
   Dopamine + H2O + Oxygen → 3,4-Dihydroxyphenylacetaldehyde + Hydrogen Peroxide + Ammonium  (cytoplasm)
   Genes: Aoc3

33. 4-(2-Aminoethyl)-1,2-benzenediol:oxygen oxidoreductase(deaminating)(flavin-containing), EC 1.4.3.21, 1.4.3.4, 1.4.9.2, 1.4.99.4
   Dopamine + H2O + Oxygen → 3,4-Dihydroxyphenylacetaldehyde + Hydrogen Peroxide + Ammonium  (cytoplasm)
   Genes: Aoc1

34. 4-(2-Aminoethyl)-1,2-benzenediol:oxygen oxidoreductase(deaminating)(flavin-containing), EC 1.4.3.21, 1.4.3.4, 1.4.9.2, 1.4.99.4
   Dopamine + H2O + Oxygen → 3,4-Dihydroxyphenylacetaldehyde + Hydrogen Peroxide + Ammonium  (cytoplasm)
   Genes: Aoc2

35. 4-(2-Aminoethyl)-1,2-benzenediol:oxygen oxidoreductase(deaminating)(flavin-containing), EC 1.4.3.21, 1.4.3.4, 1.4.9.2, 1.4.99.4
   Dopamine + H2O + Oxygen → 3,4-Dihydroxyphenylacetaldehyde + Hydrogen Peroxide + Ammonium  (cytoplasm)
   Genes: Maoa

36. Dopamine Beta-Monooxygenase
   L-Ascorbate + Dopamine + H+ + Oxygen → Dehydroascorbide + H2O + Norepinephrine  (cytoplasm)
   Genes: Moxd1

37. 4-[(1R)-2-Amino-1-hydroxyethyl]-1,2-benzenediol:oxygen oxidoreductase(deaminating)(flavin-containing), EC 1.4.3.4
   H2O + Norepinephrine + Oxygen → 3,4-Dihydroxymandelaldehyde + Hydrogen Peroxide + Ammonium  (cytoplasm)
   Genes: Maoa

38. 3,4-Dihydroxyphenylethyleneglycol NAD+ oxidoreductase, EC 1.1.1.1
   3,4-Dihydroxymandelaldehyde + H+ + NADH → 3,4-Dihydroxyphenylethyleneglycol + NAD+  (cytoplasm)
   Genes: Adh6b

39. 3,4-Dihydroxyphenylethyleneglycol NAD+ oxidoreductase (reversible), EC 1.1.1.1
   3,4-Dihydroxyphenylethyleneglycol + NAD+ → 3,4-Dihydroxymandelaldehyde + H+ + NADH  (cytoplasm)
   Genes: Adh6b

40. 3,4-Dihydroxyphenylethyleneglycol NAD+ oxidoreductase, EC 1.1.1.1
   3,4-Dihydroxymandelaldehyde + H+ + NADH → 3,4-Dihydroxyphenylethyleneglycol + NAD+  (cytoplasm)
   Genes: Adh4

41. 3,4-Dihydroxyphenylethyleneglycol NAD+ oxidoreductase (reversible), EC 1.1.1.1
   3,4-Dihydroxyphenylethyleneglycol + NAD+ → 3,4-Dihydroxymandelaldehyde + H+ + NADH  (cytoplasm)
   Genes: Adh4

42. 3,4-Dihydroxyphenylethyleneglycol NAD+ oxidoreductase, EC 1.1.1.1
   3,4-Dihydroxymandelaldehyde + H+ + NADH → 3,4-Dihydroxyphenylethyleneglycol + NAD+  (cytoplasm)
   Genes: Adh1

43. 3,4-Dihydroxyphenylethyleneglycol NAD+ oxidoreductase (reversible), EC 1.1.1.1
   3,4-Dihydroxyphenylethyleneglycol + NAD+ → 3,4-Dihydroxymandelaldehyde + H+ + NADH  (cytoplasm)
   Genes: Adh1

44. 3,4-Dihydroxyphenylethyleneglycol NAD+ oxidoreductase, EC 1.1.1.1
   3,4-Dihydroxymandelaldehyde + H+ + NADH → 3,4-Dihydroxyphenylethyleneglycol + NAD+  (cytoplasm)
   Genes: Adh7

45. 3,4-Dihydroxyphenylethyleneglycol NAD+ oxidoreductase (reversible), EC 1.1.1.1
   3,4-Dihydroxyphenylethyleneglycol + NAD+ → 3,4-Dihydroxymandelaldehyde + H+ + NADH  (cytoplasm)
   Genes: Adh7

46. 3,4-Dihydroxyphenylethyleneglycol NAD+ oxidoreductase, EC 1.1.1.1
   3,4-Dihydroxymandelaldehyde + H+ + NADH → 3,4-Dihydroxyphenylethyleneglycol + NAD+  (cytoplasm)
   Genes: Adh5

47. 3,4-Dihydroxyphenylethyleneglycol NAD+ oxidoreductase (reversible), EC 1.1.1.1
   3,4-Dihydroxyphenylethyleneglycol + NAD+ → 3,4-Dihydroxymandelaldehyde + H+ + NADH  (cytoplasm)
   Genes: Adh5

48. 3,4-Dihydroxyphenylethyleneglycol NAD+ oxidoreductase, EC 1.1.1.1
   3,4-Dihydroxymandelaldehyde + H+ + NADH → 3,4-Dihydroxyphenylethyleneglycol + NAD+  (cytoplasm)
   Genes: Adhfe1

49. 3,4-Dihydroxyphenylethyleneglycol NAD+ oxidoreductase (reversible), EC 1.1.1.1
   3,4-Dihydroxyphenylethyleneglycol + NAD+ → 3,4-Dihydroxymandelaldehyde + H+ + NADH  (cytoplasm)
   Genes: Adhfe1

50. 3,4-Dihydroxymandelaldehyde:NAD+ oxidoreductase, EC 1.2.1.5
   3,4-Dihydroxymandelaldehyde + H2O + NAD+ → 3,4-Dihydroxymandelate + 2 H+ + NADH  (cytoplasm)
   Genes: Aldh3b1

51. 3,4-Dihydroxymandelaldehyde:NADP+ oxidoreductase (reversible), EC 1.2.1.5
   3,4-Dihydroxymandelate + 2 H+ + NADPH → 3,4-Dihydroxymandelaldehyde + H2O + NADP+  (cytoplasm)
   Genes: Aldh3b1

52. 3,4-Dihydroxymandelaldehyde:NAD+ oxidoreductase, EC 1.2.1.5
   3,4-Dihydroxymandelaldehyde + H2O + NAD+ → 3,4-Dihydroxymandelate + 2 H+ + NADH  (cytoplasm)
   Genes: Aldh3a1

53. 3,4-Dihydroxymandelaldehyde:NADP+ oxidoreductase (reversible), EC 1.2.1.5
   3,4-Dihydroxymandelate + 2 H+ + NADPH → 3,4-Dihydroxymandelaldehyde + H2O + NADP+  (cytoplasm)
   Genes: Aldh3b3

54. 3,4-Dihydroxymandelaldehyde:NAD+ oxidoreductase, EC 1.2.1.5
   3,4-Dihydroxymandelaldehyde + H2O + NAD+ → 3,4-Dihydroxymandelate + 2 H+ + NADH  (cytoplasm)
   Genes: Aldh1a3

55. 3,4-Dihydroxymandelaldehyde:NADP+ oxidoreductase (reversible), EC 1.2.1.5
   3,4-Dihydroxymandelate + 2 H+ + NADPH → 3,4-Dihydroxymandelaldehyde + H2O + NADP+  (cytoplasm)
   Genes: Aldh3b2

56. 3,4-Dihydroxymandelaldehyde:NADP+ oxidoreductase, EC 1.2.1.5
   3,4-Dihydroxymandelaldehyde + H2O + NADP+ → 3,4-Dihydroxymandelate + 2 H+ + NADPH  (cytoplasm)
   Genes: Aldh3b1

57. 3,4-Dihydroxymandelaldehyde:NADP+ oxidoreductase, EC 1.2.1.5
   3,4-Dihydroxymandelaldehyde + H2O + NADP+ → 3,4-Dihydroxymandelate + 2 H+ + NADPH  (cytoplasm)
   Genes: Aldh3b3

58. 3,4-Dihydroxymandelaldehyde:NADP+ oxidoreductase, EC 1.2.1.5
   3,4-Dihydroxymandelaldehyde + H2O + NADP+ → 3,4-Dihydroxymandelate + 2 H+ + NADPH  (cytoplasm)
   Genes: Aldh3b2

59. 4-[(1R)-2-Amino-1-hydroxyethyl]-1,2-benzenediol:oxygen oxidoreductase(deaminating)(flavin-containing), EC 1.4.3.4
   H2O + Norepinephrine + Oxygen → 3,4-Dihydroxymandelaldehyde + Hydrogen Peroxide + Ammonium  (cytoplasm)
   Genes: Maob

60. Noradrenaline N-methyltransferase, EC 2.1.1.28
   S-Adenosyl-L-Methionine + Norepinephrine → Adrenaline + S-Adenosyl-L-Homocysteine + H+  (cytoplasm)
   Genes: Pnmt

61. 4-[(1R)-1-Hydroxy-2-(methylamino)ethyl]-1,2-benzenediol:oxygen oxidoreductase(deaminating)(flavin-containing), EC 1.4.3.4
   Adrenaline + H2O + Oxygen → 3,4-Dihydroxymandelaldehyde + Hydrogen Peroxide + Methylammonium  (cytoplasm)
   Genes: Maoa

62. Methylamine:oxygen oxidoreductase (deaminating) (copper-containing), EC 1.4.3.21, 1.4.3.6
   H2O + Methylammonium + Oxygen → Formaldehyde + Hydrogen Peroxide + Ammonium  (cytoplasm)
   Genes: Aoc3

63. Formaldehyde dehydrogenase, EC 1.1.1.284, 1.2.1.1
   Formaldehyde + Reduced Glutathione + NAD+ → S-Formylglutathionate + H+ + NADH  (cytoplasm)
   Genes: Adh5

64. Formaldehyde dehydrogenase (reversible), EC 1.1.1.284, 1.2.1.1
   S-Formylglutathionate + H+ + NADH → Formaldehyde + Reduced Glutathione + NAD+  (cytoplasm)
   Genes: Adh5

65. RE2130
   Dopamine + Formaldehyde → 6,7-Dihydroxy-1,2,3,4-Tetrahydroisoquinoline + H2O  (cytoplasm)

66. RE2130 (reversible)
   6,7-Dihydroxy-1,2,3,4-Tetrahydroisoquinoline + H2O → Dopamine + Formaldehyde  (cytoplasm)

67. Dopamine Beta-Monooxygenase
   L-Ascorbate + Dopamine + H+ + Oxygen → Dehydroascorbide + H2O + Norepinephrine  (cytoplasm)
   Genes: Dbh

68. Norepinephrine Sulfotransferase
   Norepinephrine + 3'-Phosphoadenylyl Sulfate → H+ + Sulfate Derivative Of Norepinephrine + Adenosine 3,5-Bismonophosphate  (cytoplasm)
   Genes: Sult1a1

69. S-Adenosyl-L-methionine:catechol O-methyltransferase, EC 2.1.1.6
   S-Adenosyl-L-Methionine + Norepinephrine → S-Adenosyl-L-Homocysteine + H+ + L-Normetanephrine  (cytoplasm)
   Genes: Comt

70. Monoamine oxidase (L-Normetanephrine), EC 1.4.3.4
   H2O + L-Normetanephrine + Oxygen → 3-Methoxy-4-Hydroxyphenylglycolaldehyde + Hydrogen Peroxide + Ammonium  (cytoplasm)
   Genes: Maoa

71. 3-Methoxy-4-hydroxyphenylglycolaldehyde:NAD+ oxidoreductase, EC 1.2.1.5
   3-Methoxy-4-Hydroxyphenylglycolaldehyde + H2O + NAD+ → 3-Methoxy-4-Hydroxymandelate + 2 H+ + NADH  (cytoplasm)
   Genes: Aldh3b3

72. 3-Methoxy-4-hydroxyphenylglycolaldehyde:NADP+ oxidoreductase (reversible), EC 1.2.1.5
   3-Methoxy-4-Hydroxymandelate + 2 H+ + NADPH → 3-Methoxy-4-Hydroxyphenylglycolaldehyde + H2O + NADP+  (cytoplasm)
   Genes: Aldh3b3

73. 3-Methoxy-4-hydroxyphenylglycolaldehyde:NAD+ oxidoreductase, EC 1.2.1.5
   3-Methoxy-4-Hydroxyphenylglycolaldehyde + H2O + NAD+ → 3-Methoxy-4-Hydroxymandelate + 2 H+ + NADH  (cytoplasm)
   Genes: Aldh3b2

74. 3-Methoxy-4-hydroxyphenylglycolaldehyde:NADP+ oxidoreductase (reversible), EC 1.2.1.5
   3-Methoxy-4-Hydroxymandelate + 2 H+ + NADPH → 3-Methoxy-4-Hydroxyphenylglycolaldehyde + H2O + NADP+  (cytoplasm)
   Genes: Aldh3b2

75. 3-Methoxy-4-hydroxyphenylglycolaldehyde:NAD+ oxidoreductase, EC 1.2.1.5
   3-Methoxy-4-Hydroxyphenylglycolaldehyde + H2O + NAD+ → 3-Methoxy-4-Hydroxymandelate + 2 H+ + NADH  (cytoplasm)
   Genes: Aldh1a3

76. 3-Methoxy-4-hydroxyphenylglycolaldehyde:NADP+ oxidoreductase (reversible), EC 1.2.1.5
   3-Methoxy-4-Hydroxymandelate + 2 H+ + NADPH → 3-Methoxy-4-Hydroxyphenylglycolaldehyde + H2O + NADP+  (cytoplasm)
   Genes: Aldh1a3

77. 3-Methoxy-4-hydroxyphenylglycolaldehyde:NAD+ oxidoreductase, EC 1.2.1.5
   3-Methoxy-4-Hydroxyphenylglycolaldehyde + H2O + NAD+ → 3-Methoxy-4-Hydroxymandelate + 2 H+ + NADH  (cytoplasm)
   Genes: Aldh3b1

78. 3-Methoxy-4-hydroxyphenylglycolaldehyde:NADP+ oxidoreductase (reversible), EC 1.2.1.5
   3-Methoxy-4-Hydroxymandelate + 2 H+ + NADPH → 3-Methoxy-4-Hydroxyphenylglycolaldehyde + H2O + NADP+  (cytoplasm)
   Genes: Aldh3b1

79. 3-Methoxy-4-hydroxyphenylglycolaldehyde:NAD+ oxidoreductase, EC 1.2.1.5
   3-Methoxy-4-Hydroxyphenylglycolaldehyde + H2O + NAD+ → 3-Methoxy-4-Hydroxymandelate + 2 H+ + NADH  (cytoplasm)
   Genes: Aldh3a1

80. 3-Methoxy-4-hydroxyphenylglycolaldehyde:NADP+ oxidoreductase (reversible), EC 1.2.1.5
   3-Methoxy-4-Hydroxymandelate + 2 H+ + NADPH → 3-Methoxy-4-Hydroxyphenylglycolaldehyde + H2O + NADP+  (cytoplasm)
   Genes: Aldh3a1

81. 3-Methoxy-4-hydroxyphenylglycolaldehyde:NADP+ oxidoreductase, EC 1.2.1.5
   3-Methoxy-4-Hydroxyphenylglycolaldehyde + H2O + NADP+ → 3-Methoxy-4-Hydroxymandelate + 2 H+ + NADPH  (cytoplasm)
   Genes: Aldh3b3

82. 3-Methoxy-4-hydroxyphenylglycolaldehyde:NADP+ oxidoreductase, EC 1.2.1.5
   3-Methoxy-4-Hydroxyphenylglycolaldehyde + H2O + NADP+ → 3-Methoxy-4-Hydroxymandelate + 2 H+ + NADPH  (cytoplasm)
   Genes: Aldh3b2

83. 3-Methoxy-4-hydroxyphenylglycolaldehyde:NADP+ oxidoreductase, EC 1.2.1.5
   3-Methoxy-4-Hydroxyphenylglycolaldehyde + H2O + NADP+ → 3-Methoxy-4-Hydroxymandelate + 2 H+ + NADPH  (cytoplasm)
   Genes: Aldh1a3

84. 3-Methoxy-4-hydroxyphenylglycolaldehyde:NADP+ oxidoreductase, EC 1.2.1.5
   3-Methoxy-4-Hydroxyphenylglycolaldehyde + H2O + NADP+ → 3-Methoxy-4-Hydroxymandelate + 2 H+ + NADPH  (cytoplasm)
   Genes: Aldh3b1

85. 3-Methoxy-4-hydroxyphenylglycolaldehyde:NADP+ oxidoreductase, EC 1.2.1.5
   3-Methoxy-4-Hydroxyphenylglycolaldehyde + H2O + NADP+ → 3-Methoxy-4-Hydroxymandelate + 2 H+ + NADPH  (cytoplasm)
   Genes: Aldh3a1

86. Monoamine oxidase (L-Normetanephrine), EC 1.4.3.4
   H2O + L-Normetanephrine + Oxygen → 3-Methoxy-4-Hydroxyphenylglycolaldehyde + Hydrogen Peroxide + Ammonium  (cytoplasm)
   Genes: Maob

87. S-Adenosyl-L-methionine:catechol O-methyltransferase, EC 2.1.1.6
   S-Adenosyl-L-Methionine + Norepinephrine → S-Adenosyl-L-Homocysteine + H+ + L-Normetanephrine  (cytoplasm)
   Genes: Comtd1

88. Dopamine:amet O-methyltransferase, EC 2.1.1.6
   S-Adenosyl-L-Methionine + Dopamine → 3-Methoxytyramine + S-Adenosyl-L-Homocysteine + H+  (cytoplasm)
   Genes: Comt

89. 3-Methoxytyramine:oxygen oxidoreductase (deaminating), EC 1.4.3.4
   3-Methoxytyramine + H2O + Oxygen → (4-Hydroxy-3-Methoxyphenyl)Acetaldehyde + Hydrogen Peroxide + Ammonium  (cytoplasm)
   Genes: Maoa

90. 3-Methoxytyramine:oxygen oxidoreductase (deaminating), EC 1.4.3.4
   3-Methoxytyramine + H2O + Oxygen → (4-Hydroxy-3-Methoxyphenyl)Acetaldehyde + Hydrogen Peroxide + Ammonium  (cytoplasm)
   Genes: Maob

91. RE1925
   3-Methoxytyramine + Acetaldehyde → N-Methylsalsolinol + H2O  (cytoplasm)

92. RE1925 (reversible)
   N-Methylsalsolinol + H2O → 3-Methoxytyramine + Acetaldehyde  (cytoplasm)

93. RE1918
   Acetaldehyde + Dopamine → (-)-Salsolinol + H2O  (cytoplasm)

94. RE1918 (reversible)
   (-)-Salsolinol + H2O → Acetaldehyde + Dopamine  (cytoplasm)

95. Dopamine Sulfotransferase, EC 2.8.2.1
   Dopamine + 3'-Phosphoadenylyl Sulfate → Dopamine 3-O-Sulfate + H+ + Adenosine 3,5-Bismonophosphate  (cytoplasm)
   Genes: Sult1a1

96. Dopamine 4-O-Sulfotransferase
   Dopamine + 3'-Phosphoadenylyl Sulfate → Dopamine 4-O-Sulphate + H+ + Adenosine 3,5-Bismonophosphate  (cytoplasm)
   Genes: Sult1a1

97. RE1919
   Dopamine + Pyruvate → Salsolinol 1-Carboxylate + H2O  (cytoplasm)

98. RE1919 (reversible)
   Salsolinol 1-Carboxylate + H2O → Dopamine + Pyruvate  (cytoplasm)

99. Peroxidase
   Dopamine + Hydrogen Peroxide → Dopamine O-Quinone + 2 H2O  (cytoplasm)
   Genes: Tpo

100. Dopamine O-Quinone Cyclization
   Dopamine O-Quinone → Leukoaminochrome + H+  (cytoplasm)

101. Leukoaminochrome Autoxidation
   Leukoaminochrome + Oxygen → 2,3-Dihydro-1H-Indole-5,6-Dione + Hydrogen Peroxide  (cytoplasm)

102. 2, 3-Dihydro-1H-Indole-5, 6-Dione Glutathione Conjugation
   2,3-Dihydro-1H-Indole-5,6-Dione + Reduced Glutathione → 4-S-Glutathionyl-5,6-Dihydroxyindoline  (cytoplasm)
   Genes: Gstm7

103. 2, 3-Dihydro-1H-Indole-5, 6-Dione Glutathione Conjugation (reversible)
   4-S-Glutathionyl-5,6-Dihydroxyindoline → 2,3-Dihydro-1H-Indole-5,6-Dione + Reduced Glutathione  (cytoplasm)
   Genes: Gstm7

104. 2, 3-Dihydro-1H-Indole-5, 6-Dione Tautomerization
   2,3-Dihydro-1H-Indole-5,6-Dione → Dopaminochrome  (cytoplasm)

105. 2, 3-Dihydro-1H-Indole-5, 6-Dione Tautomerization (reversible)
   Dopaminochrome → 2,3-Dihydro-1H-Indole-5,6-Dione  (cytoplasm)

106. Dt-Diaphorase: NADP Quinone Oxireductase
   2,3-Dihydro-1H-Indole-5,6-Dione + H+ + NADPH → Leukoaminochrome + NADP+  (cytoplasm)
   Genes: Nqo1

107. Dt-Diaphorase: NAD Quinone Oxireductase
   2,3-Dihydro-1H-Indole-5,6-Dione + H+ + NADH → Leukoaminochrome + NAD+  (cytoplasm)
   Genes: Nqo1

108. Tyrosinase: 5, 6-Dihydroxyindole Oxygen Oxidoreductase
   2 Dopaminochrome + Oxygen → 2 H2O + 2 Indole-5,6-Quinone  (cytoplasm)
   Genes: Tyr

109. Glutathione Transferase
   L-Dopaquinone + Reduced Glutathione → 5-S-Glutathionyl-L-Dopa  (cytoplasm)

110. Glutathione Transferase (reversible)
   5-S-Glutathionyl-L-Dopa → L-Dopaquinone + Reduced Glutathione  (cytoplasm)

111. Dopaquinone isomerase 1
   L-Dopaquinone → 2-Carboxy-2,3-Dihydro-5,6-Dihydroxyindole + H+  (cytoplasm)

112. L-dopachrome isomerase 1
   2 2-Carboxy-2,3-Dihydro-5,6-Dihydroxyindole + Oxygen → 2 L-Dopachromate + 2 H2O  (cytoplasm)
   Genes: Tyr

113. Dopachrome tautomerase, EC 5.3.3.12
   L-Dopachromate → 5,6-Dihydroxyindole-2-Carboxylate  (cytoplasm)
   Genes: Dct

114. Dopachrome tautomerase (reversible), EC 5.3.3.12
   5,6-Dihydroxyindole-2-Carboxylate → L-Dopachromate  (cytoplasm)
   Genes: Dct

115. L-Dopachrome Decarboxylation
   L-Dopachromate + H+ → Dopaminochrome + CO2  (cytoplasm)

116. RE3198
   L-Dopachromate + H+ + NADH → 2-Carboxy-2,3-Dihydro-5,6-Dihydroxyindole + NAD+  (cytoplasm)

117. Dopaquinone isomerase 1 (reversible)
   2-Carboxy-2,3-Dihydro-5,6-Dihydroxyindole + H+ → L-Dopaquinone  (cytoplasm)

118. RE1915C
   L-Cysteine + L-Dopaquinone → 5-S-Cysteinyldopa  (cytoplasm)

119. RE1915C (reversible)
   5-S-Cysteinyldopa → L-Cysteine + L-Dopaquinone  (cytoplasm)

120. Dopamine-O-Quinone Cysteine Addition
   Dopamine O-Quinone + L-Cysteine → 5-S-Cysteinyldopamine  (cytoplasm)

121. RE3198 (reversible)
   2-Carboxy-2,3-Dihydro-5,6-Dihydroxyindole + NAD+ → L-Dopachromate + H+ + NADH  (cytoplasm)

122. Tyrosinase
   5,6-Dihydroxyindole-2-Carboxylate + Oxygen → 5,6-Indolequinone-2-Carboxylate + Hydrogen Peroxide  (cytoplasm)

123. TYRASE
   5,6-Dihydroxyindole-2-Carboxylate → Melanin  (cytoplasm)
   Genes: Tyrp1

124. Glutathione Transferase
   Dopamine O-Quinone + Reduced Glutathione → 5-S-Glutathionyl-Dopamine  (cytoplasm)

125. Glutathione Transferase (reversible)
   5-S-Glutathionyl-Dopamine → Dopamine O-Quinone + Reduced Glutathione  (cytoplasm)

126. Peroxidase
   Dopamine + Hydrogen Peroxide → Dopamine O-Quinone + 2 H2O  (cytoplasm)
   Genes: Prdx6

127. Tyrosinase: Dopamine Oxidation
   2 Dopamine + Oxygen → 2 Dopamine O-Quinone + 2 H2O  (cytoplasm)
   Genes: Tyr

128. Dopamine 3-O-Glucuronidation
   Dopamine + Uridine-5'-Diphosphate-Glucuronate → Dopamine-3-O-Glucuronide + H+ + Uridine Diphosphate  (cytoplasm)
   Genes: Chpf and Chsy1

129. Dopamine 3-O-Glucuronidation
   Dopamine + Uridine-5'-Diphosphate-Glucuronate → Dopamine-3-O-Glucuronide + H+ + Uridine Diphosphate  (cytoplasm)
   Genes: Chsy3

130. Dopamine 3-O-Glucuronidation
   Dopamine + Uridine-5'-Diphosphate-Glucuronate → Dopamine-3-O-Glucuronide + H+ + Uridine Diphosphate  (cytoplasm)
   Genes: Csgalnact2

131. Dopamine 3-O-Glucuronidation
   Dopamine + Uridine-5'-Diphosphate-Glucuronate → Dopamine-3-O-Glucuronide + H+ + Uridine Diphosphate  (cytoplasm)
   Genes: Csgalnact1

132. Dopamine 4-O-Glucuronidation
   Dopamine + Uridine-5'-Diphosphate-Glucuronate → Dopamine-4-O-Glucuronide + H+ + Uridine Diphosphate  (cytoplasm)
   Genes: Chpf and Chsy1

133. Dopamine 4-O-Glucuronidation
   Dopamine + Uridine-5'-Diphosphate-Glucuronate → Dopamine-4-O-Glucuronide + H+ + Uridine Diphosphate  (cytoplasm)
   Genes: Chsy3

134. Dopamine 4-O-Glucuronidation
   Dopamine + Uridine-5'-Diphosphate-Glucuronate → Dopamine-4-O-Glucuronide + H+ + Uridine Diphosphate  (cytoplasm)
   Genes: Csgalnact2

135. Dopamine 4-O-Glucuronidation
   Dopamine + Uridine-5'-Diphosphate-Glucuronate → Dopamine-4-O-Glucuronide + H+ + Uridine Diphosphate  (cytoplasm)
   Genes: Csgalnact1

136. Aromatic-L-Amino-Acid Decarboxylase
   Salsolinol 1-Carboxylate → 1,2-Dehydrosalsolinol + CO2  (cytoplasm)

137. Aromatic-L-Amino-Acid Decarboxylase (reversible)
   1,2-Dehydrosalsolinol + CO2 → Salsolinol 1-Carboxylate  (cytoplasm)

138. Catechol O-Methyltransferase
   (-)-Salsolinol + S-Adenosyl-L-Methionine → N-Methylsalsolinol + S-Adenosyl-L-Homocysteine + H+  (cytoplasm)

139. S-Formylglutathione hydralase, EC 3.1.2.12
   S-Formylglutathionate + H2O → Formate + Reduced Glutathione + H+  (cytoplasm)
   Genes: Esd

140. Methylamine:oxygen oxidoreductase (deaminating) (copper-containing), EC 1.4.3.21, 1.4.3.6
   H2O + Methylammonium + Oxygen → Formaldehyde + Hydrogen Peroxide + Ammonium  (cytoplasm)
   Genes: Aoc1

141. Methylamine:oxygen oxidoreductase (deaminating) (copper-containing), EC 1.4.3.21, 1.4.3.6
   H2O + Methylammonium + Oxygen → Formaldehyde + Hydrogen Peroxide + Ammonium  (cytoplasm)
   Genes: Aoc2

142. 4-[(1R)-1-Hydroxy-2-(methylamino)ethyl]-1,2-benzenediol:oxygen oxidoreductase(deaminating)(flavin-containing), EC 1.4.3.4
   Adrenaline + H2O + Oxygen → 3,4-Dihydroxymandelaldehyde + Hydrogen Peroxide + Methylammonium  (cytoplasm)
   Genes: Maob

143. S-Adenosyl-L-methionine:catechol O-methyltransferase, EC 2.1.1.6
   Adrenaline + S-Adenosyl-L-Methionine → S-Adenosyl-L-Homocysteine + H+ + Metanephrine  (cytoplasm)
   Genes: Comtd1

144. Tyramine Sulfotransferase
   3'-Phosphoadenylyl Sulfate + Tyramine → H+ + Adenosine 3,5-Bismonophosphate + Tyramine O-Sulfate  (cytoplasm)
   Genes: Sult1a1

145. Tyramine:oxygen oxidoreductase(deaminating)(flavin-containing) (cytosol), EC 1.4.3.21, 1.4.3.22, 1.4.3.4, 1.4.9.2, 1.4.99.4
   H2O + Oxygen + Tyramine → (4-Hydroxyphenyl)Acetaldehyde + Hydrogen Peroxide + Ammonium  (cytoplasm)
   Genes: Maoa

146. 4HOXPACDOX LPAREN NADP RPAREN, EC 1.2.1.5
   (4-Hydroxyphenyl)Acetaldehyde + H2O + NADP+ → 4-Hydroxyphenylacetate + 2 H+ + NADPH  (cytoplasm)
   Genes: Aldh3b3

147. 4HOXPACDOX LPAREN NADP RPAREN (reversible), EC 1.2.1.5
   4-Hydroxyphenylacetate + 2 H+ + NADPH → (4-Hydroxyphenyl)Acetaldehyde + H2O + NADP+  (cytoplasm)
   Genes: Aldh3b3

148. 4HOXPACDOX LPAREN NADP RPAREN, EC 1.2.1.5
   (4-Hydroxyphenyl)Acetaldehyde + H2O + NADP+ → 4-Hydroxyphenylacetate + 2 H+ + NADPH  (cytoplasm)
   Genes: Aldh3b2

149. 4HOXPACDOX LPAREN NADP RPAREN (reversible), EC 1.2.1.5
   4-Hydroxyphenylacetate + 2 H+ + NADPH → (4-Hydroxyphenyl)Acetaldehyde + H2O + NADP+  (cytoplasm)
   Genes: Aldh3b2

150. 4HOXPACDOX LPAREN NADP RPAREN, EC 1.2.1.5
   (4-Hydroxyphenyl)Acetaldehyde + H2O + NADP+ → 4-Hydroxyphenylacetate + 2 H+ + NADPH  (cytoplasm)
   Genes: Aldh1a3

151. 4HOXPACDOX LPAREN NADP RPAREN (reversible), EC 1.2.1.5
   4-Hydroxyphenylacetate + 2 H+ + NADPH → (4-Hydroxyphenyl)Acetaldehyde + H2O + NADP+  (cytoplasm)
   Genes: Aldh1a3

152. 4HOXPACDOX LPAREN NADP RPAREN, EC 1.2.1.5
   (4-Hydroxyphenyl)Acetaldehyde + H2O + NADP+ → 4-Hydroxyphenylacetate + 2 H+ + NADPH  (cytoplasm)
   Genes: Aldh3b1

153. 4HOXPACDOX LPAREN NADP RPAREN (reversible), EC 1.2.1.5
   4-Hydroxyphenylacetate + 2 H+ + NADPH → (4-Hydroxyphenyl)Acetaldehyde + H2O + NADP+  (cytoplasm)
   Genes: Aldh3b1

154. 4HOXPACDOX LPAREN NADP RPAREN, EC 1.2.1.5
   (4-Hydroxyphenyl)Acetaldehyde + H2O + NADP+ → 4-Hydroxyphenylacetate + 2 H+ + NADPH  (cytoplasm)
   Genes: Aldh3a1

155. 4HOXPACDOX LPAREN NADP RPAREN (reversible), EC 1.2.1.5
   4-Hydroxyphenylacetate + 2 H+ + NADPH → (4-Hydroxyphenyl)Acetaldehyde + H2O + NADP+  (cytoplasm)
   Genes: Aldh3a1

156. Tyramine:oxygen oxidoreductase(deaminating)(flavin-containing) (cytosol), EC 1.4.3.21, 1.4.3.22, 1.4.3.4, 1.4.9.2, 1.4.99.4
   H2O + Oxygen + Tyramine → (4-Hydroxyphenyl)Acetaldehyde + Hydrogen Peroxide + Ammonium  (cytoplasm)
   Genes: Maob

157. 4 Hydroxyphenylpyruvateoxygen oxidoreductase, EC 1.13.11.27
   3-(4-Hydroxyphenyl)Pyruvate + Oxygen → CO2 + Homogentisate  (cytoplasm)
   Genes: Hpd

158. Homogentisateoxygen 1 2 oxidoreductase  decyclizing, EC 1.13.11.5
   Homogentisate + Oxygen → 4-Maleylacetoacetate + H+  (cytoplasm)
   Genes: Hgd

159. Maleylacetoacetate isomerase, EC 5.2.1.2
   4-Maleylacetoacetate → 4-Fumarylacetoacetate  (cytoplasm)
   Genes: Gstz1

160. Fumarylacetoacetase, EC 3.7.1.2
   4-Fumarylacetoacetate + H2O → Acetoacetate + Fumarate + H+  (cytoplasm)
   Genes: Fah

161. Alternative Route for Formation of Succinylacetone, from Fumarylacetoacetate
   4-Fumarylacetoacetate + H+ + NADH → NAD+ + Succinyl-Acetoacetate  (cytoplasm)

162. Alternative Route for Formation of Succinylacetone, from Succinyl-Acetoacetate
   H+ + Succinyl-Acetoacetate → CO2 + Succinylacetone  (cytoplasm)

163. Alternative Route for Formation of Succinylacetone, from Maleylacetoacetate
   4-Maleylacetoacetate + H+ + NADH → NAD+ + Succinyl-Acetoacetate  (cytoplasm)

164. HMR 4702
   H+ + Homogentisate + Oxygen → Gentisate Aldehyde + CO2 + H2O  (cytoplasm)

165. 3-Hydroxy-L-tyrosine carboxy-lyase, EC 4.1.1.28
   L-Dopa + H+ → CO2 + Dopamine  (cytoplasm)
   Genes: Ddc

166. Acetylation of Tyrosine
   Acetyl Coenzyme A + L-Tyrosine → N-Acetyl-Tyrosine + CoA + H+  (mitochondrion)

167. Cysteinylglycine Dipeptidase
   5-S-Cysteinylglycine Dopa + H2O → 5-S-Cysteinyldopa + Glycine  (extracellular)

168. Gamma-Glutamyltransferase
   5-S-Glutathionyl-L-Dopa + H2O → 5-S-Cysteinylglycine Dopa + L-Glutamate  (extracellular)
   Genes: Ggt5

169. Gamma-Glutamyltransferase (reversible)
   5-S-Cysteinylglycine Dopa + L-Glutamate → 5-S-Glutathionyl-L-Dopa + H2O  (extracellular)
   Genes: Ggt5

170. Iodide:hydrogen-peroxide oxidoreductase 2, EC 1.11.1.8
   3-Iodo-L-Tyrosine + Iodine → 3,5-Diiodo-L-Tyrosine + H+ + Iodide  (cytoplasm)
   Genes: Tpo

171. Iodide:hydrogen-peroxide oxidoreductase 3, EC 1.11.1.8
   3,5-Diiodo-L-Tyrosine + 3-Iodo-L-Tyrosine + Hydrogen Peroxide → 2-Aminoacrylic Acid + 2 H2O + 3,3,5-Triiodo-L-Thyronine  (cytoplasm)
   Genes: Tpo

172. Triiodothyronine Sulfotransferase, EC 2.8.2.1
   3'-Phosphoadenylyl Sulfate + 3,3,5-Triiodo-L-Thyronine → H+ + Adenosine 3,5-Bismonophosphate + Triiodothyronine Sulfate  (cytoplasm)
   Genes: Sult1a1

173. Iodide:hydrogen-peroxide oxidoreductase 4, EC 1.11.1.8
   2 3,5-Diiodo-L-Tyrosine + Hydrogen Peroxide → 2-Aminoacrylic Acid + 2 H2O + L-Thyroxine  (cytoplasm)
   Genes: Tpo

174. Thyroid peroxidase, EC 1.11.1.8
   Hydrogen Peroxide + 2 H+ + 2 Iodide → 2 H2O + Iodine  (cytoplasm)
   Genes: Tpo

175. Iodide:hydrogen-peroxide oxidoreductase, EC 1.11.1.8
   Iodine + L-Tyrosine → 3-Iodo-L-Tyrosine + H+ + Iodide  (cytoplasm)
   Genes: Tpo

176. Steryl-Sulfatase
   3,3-Diiodo-L-Thyronine 4-O-Sulfate + H2O → 3,3-Diiodo-L-Thyronine + H+ + Sulfate  (cytoplasm)

177. Steryl-Sulfatase (reversible)
   3,3-Diiodo-L-Thyronine + H+ + Sulfate → 3,3-Diiodo-L-Thyronine 4-O-Sulfate + H2O  (cytoplasm)

178. RE0912
   3,3-Diiodo-L-Thyronine + 3'-Phosphoadenylyl Sulfate → 3,3-Diiodo-L-Thyronine 4-O-Sulfate + H+ + Adenosine 3,5-Bismonophosphate  (cytoplasm)
   Genes: Sult4a1

179. RE0912
   3,3-Diiodo-L-Thyronine + 3'-Phosphoadenylyl Sulfate → 3,3-Diiodo-L-Thyronine 4-O-Sulfate + H+ + Adenosine 3,5-Bismonophosphate  (cytoplasm)
   Genes: Sult1a1

180. Steryl-Sulfatase (reversible)
   3,5-Diiodo-L-Thyronine + H+ + Sulfate → 3,5-Diiodo-L-Thyronine 4-O-Sulfate + H2O  (cytoplasm)

181. Steryl-Sulfatase
   3,5-Diiodo-L-Thyronine 4-O-Sulfate + H2O → 3,5-Diiodo-L-Thyronine + H+ + Sulfate  (cytoplasm)

182. Steryl-Sulfatase (reversible)
   3-Monoiodo-L-Thyronine + H+ + Sulfate → 3-Monoiodo-L-Thyronine 4-O-Sulfate + H2O  (cytoplasm)

183. Steryl-Sulfatase
   3-Monoiodo-L-Thyronine 4-O-Sulfate + H2O → 3-Monoiodo-L-Thyronine + H+ + Sulfate  (cytoplasm)

184. Catechol O-Methyltransferase
   L-Dopa + S-Adenosyl-L-Methionine → 3-O-Methyldopa + S-Adenosyl-L-Homocysteine + H+  (cytoplasm)

185. Formation of Vanilpyruvic Acid from Vanilalanine
   3-O-Methyldopa + 2-Oxoglutarate → L-Glutamate + Vanilpyruvic Acid  (cytoplasm)
   Genes: Gpt

186. Tyrosine transaminase (reversible), EC 2.6.1.1, 2.6.1.5, 2.6.1.57, 2.6.1.9
   3-(4-Hydroxyphenyl)Pyruvate + L-Glutamate → 2-Oxoglutarate + L-Tyrosine  (cytoplasm)
   Genes: Got1

187. Tyrosine transaminase, EC 2.6.1.1, 2.6.1.5, 2.6.1.57, 2.6.1.9
   2-Oxoglutarate + L-Tyrosine → 3-(4-Hydroxyphenyl)Pyruvate + L-Glutamate  (cytoplasm)
   Genes: Got1

188. Tyrosine transaminase (reversible), EC 2.6.1.1, 2.6.1.5, 2.6.1.57, 2.6.1.9
   3-(4-Hydroxyphenyl)Pyruvate + L-Glutamate → 2-Oxoglutarate + L-Tyrosine  (cytoplasm)
   Genes: Tat

189. Tyrosine transaminase, EC 2.6.1.1, 2.6.1.5, 2.6.1.57, 2.6.1.9
   2-Oxoglutarate + L-Tyrosine → 3-(4-Hydroxyphenyl)Pyruvate + L-Glutamate  (cytoplasm)
   Genes: Tat

190. Formation of Vanilpyruvic Acid from Vanilalanine (reversible)
   L-Glutamate + Vanilpyruvic Acid → 3-O-Methyldopa + 2-Oxoglutarate  (cytoplasm)
   Genes: Gpt

191. Formation of Vanilpyruvic Acid from Vanilalanine
   3-O-Methyldopa + 2-Oxoglutarate → L-Glutamate + Vanilpyruvic Acid  (cytoplasm)
   Genes: Gpt2

192. Formation of Vanilpyruvic Acid from Vanilalanine (reversible)
   L-Glutamate + Vanilpyruvic Acid → 3-O-Methyldopa + 2-Oxoglutarate  (cytoplasm)
   Genes: Gpt2

193. Formation of Vanil-Lactate
   H+ + NADH + Vanilpyruvic Acid → NAD+ + Vanil-Lactate  (cytoplasm)

194. Formation of Vanil-Lactate (reversible)
   NAD+ + Vanil-Lactate → H+ + NADH + Vanilpyruvic Acid  (cytoplasm)

195. Tyrosine 3-monooxygenase
   Oxygen + 5,6,7,8-Tetrahydrobiopterin + L-Tyrosine → L-Dopa + 4A-Hydroxytetrahydrobiopterin  (cytoplasm)
   Genes: Th

196. Tyrosine:dopa oxidase (dopaquinone producing 2), EC 1.14.18.1
   2 L-Dopa + Oxygen → 2 L-Dopaquinone + 2 H2O  (cytoplasm)
   Genes: Tyr

197. L-Tyrosine carboxy-lyase, EC 4.1.1.25, 4.1.1.28
   H+ + L-Tyrosine → CO2 + Tyramine  (cytoplasm)
   Genes: Ddc

198. Tyrosine:dopa oxidase, EC 1.14.18.1
   Oxygen + 2 L-Tyrosine → 2 L-Dopa  (cytoplasm)
   Genes: Tyr

199. Tyrosine transaminase  irreversible  mitochondrial, EC 2.6.1.1, 2.6.1.5, 2.6.1.57, 2.6.1.9
   3-(4-Hydroxyphenyl)Pyruvate + L-Glutamate → 2-Oxoglutarate + L-Tyrosine  (mitochondrion)
   Genes: Tat

200. Tyrosine transaminase  irreversible  mitochondrial (reversible), EC 2.6.1.1, 2.6.1.5, 2.6.1.57, 2.6.1.9
   2-Oxoglutarate + L-Tyrosine → 3-(4-Hydroxyphenyl)Pyruvate + L-Glutamate  (mitochondrion)
   Genes: Tat

201. Tyrosine transaminase  irreversible  mitochondrial, EC 2.6.1.1, 2.6.1.5, 2.6.1.57, 2.6.1.9
   3-(4-Hydroxyphenyl)Pyruvate + L-Glutamate → 2-Oxoglutarate + L-Tyrosine  (mitochondrion)
   Genes: Got2

202. Tyrosine transaminase  irreversible  mitochondrial (reversible), EC 2.6.1.1, 2.6.1.5, 2.6.1.57, 2.6.1.9
   2-Oxoglutarate + L-Tyrosine → 3-(4-Hydroxyphenyl)Pyruvate + L-Glutamate  (mitochondrion)
   Genes: Got2

Genes: Aldh3a1, Aldh3b3, Aldh3b2, Aldh1a3, Aldh3b1, Adh6b, Adh4, Adh1, Adh7, Adh5, Adhfe1, Akr1a1, Comt, Hpd, Ddc, Maoa, Maob, Aoc3, Aoc1, Aoc2, Gstm7, Dct, Moxd1, Dbh, Tyr, Sult1a1, Fah, Ggt5, Duox1, Duox2, Hgd, Tpo, Gstz1, Nqo1, Pnmt, Sult4a1, Prdx6, Comtd1, Esd, Th, Tyrp1, Got1, Tat, Got2, Chpf, Chsy1, Chsy3, Csgalnact2, Csgalnact1, Gpt, Gpt2

Subsystem: Tyrosine metabolism